reduced_model_S9 (LewisLabUCSD/iCHO3K): GALACTOSE METABOLISM
Organism: an organism or community that the file does not name
11 reactions and 21 genes.

- proton + Uridine 5'-triphosphate + d-glucose 1-phosphate <-> diphosphate + udpglucose in the cytosol. UTP-glucose-1-phosphate uridylyltransferase, encoded by Ugp2.
- udpglucose <-> udpgalactose in the cytosol. UDPglucose 4-epimerase (EC 5.1.3.2), encoded by Gale or LOC100759306.
- proton + Uridine 5'-triphosphate + alpha-d-galactose 1-phosphate <-> diphosphate + udpgalactose in the cytosol. BiGGRxn35 (EC 2.7.7.10, 2.7.7.64), encoded by Galt.
- h2o + lactose <-> d-glucose + d-galactose in the cytosol. GapFill-R01100, encoded by Lct.
- atp c10h12n5o13p3 + d-galactose -> proton + adp c10h12n5o10p2 + alpha-d-galactose 1-phosphate in the cytosol. galactokinase, encoded by Galk1 or Galk2.
- proton + nicotinamide adenine dinucleotide phosphate - reduced + d-galactose <-> nicotinamide adenine dinucleotide phosphate + galactitol in the cytosol. D-Galactose:NADP+ 1-oxidoreductase (EC 1.1.1.21), encoded by Akr1b1 or Akr1b8 or Akr1a1.
- atp c10h12n5o13p3 + d-tagatose -> proton + adp c10h12n5o10p2 + d-tagatofuranose 6-phosphate(2-) in the cytosol. Ketohexokinase, encoded by Khk.
- d-tagatofuranose 6-phosphate(2-) <-> dihydroxyacetone phosphate + d-glyceraldehyde in the cytosol. Fructose-Bisphosphate Aldolase, encoded by Aldoc or Aldob or Aldoa.
- h2o + lactose c12h22o11 -> d-galactose + d-glucose in the extracellular space. b-galactosidase, extracellular (EC 3.2.1.108, 3.2.1.23), encoded by Lct or Glb1.
- h2o + lactose -> d-galactose + d-glucose in the lysosome. b-galactosidase,lysosomal (EC 3.2.1.108, 3.2.1.23), encoded by (Ctsa and Glb1 and Galns and Neu1) or (Ctsa and Glb1).
- udpgalactose + d-glucose -> proton + udp c9h11n2o12p2 + lactose c12h22o11 in the Golgi apparatus. UDPgalactose:D-glucose 4-beta-D-galactosyltransferase, Golgi apparatus (EC 2.4.1.22), encoded by (B4galt1 and Lalba) or (B4galt2 and Lalba).

Genes: Galk1, Galk2, Akr1b1, Akr1b8, Akr1a1, Galt, Ugp2, Lct, Khk, Aldoc, Aldob, Aldoa, Glb1, Ctsa, Galns, Neu1, Gale, LOC100759306, B4galt1, Lalba, B4galt2